Inorganic Ion Transport and Metabolism in Mycoplasma mobile 163K
Subsystem of KBase model GCF_000008365.1, a genome-scale metabolic model of Mycoplasma mobile 163K. It holds 3 reactions and 2 genes.
The model file names no subsystems; reactions are grouped by the subsystem or pathway that their identifiers have in BiGG, VMH, KEGG or MetaCyc, so a group may be only a fragment of its pathway.

1. phosphate-transporting ATPase, EC 3.6.3.27, 3.A.1.7.-, 7.3.2.1
   H2O [cytosol] + ATP [cytosol] + Phosphate [extracellular space] <-> ADP [cytosol] + 2 Phosphate [cytosol] + H+ [cytosol]
   Genes: MMOB_RS00060 and MMOB_RS00055

2. ATP phosphohydrolase (ferric-ion-transporting), EC 3.6.3.30, 7.2.2.e
   H2O [cytosol] + ATP [cytosol] + fe3 [extracellular space] -> ADP [cytosol] + Phosphate [cytosol] + H+ [cytosol] + fe3 [cytosol]

3. Hydrogen sulfide oxidation
   Sulfate + H+ -> 2 O2 + H2S  (cytosol)

Genes: MMOB_RS00060, MMOB_RS00055